One subsystem of Clostridium difficile 630 (csbl/Jenior_CdifficileGENRE_2021), a genome-scale metabolic model of Clostridioides difficile 630: 7 reactions and 7 genes.
The model file names no subsystems; reactions are grouped by the subsystem or pathway that their identifiers have in BiGG, VMH, KEGG or MetaCyc, so a group may be only a fragment of its pathway.

- NAD + Isocitrate -> NADH + CO2 + 2-Oxoglutarate in the cytosol. Isocitrate:NAD+ oxidoreductase (decarboxylating) (EC 1.1.1.286, 1.1.1.41), encoded by 272563.8.peg.872.
- Isocitrate <-> H2O + cis-Aconitate in the cytosol. isocitrate hydro-lyase (cis-aconitate-forming) (EC 4.2.1.3), encoded by 272563.8.peg.871.
- Citrate <-> H2O + cis-Aconitate in the cytosol. citrate hydro-lyase (cis-aconitate-forming) (EC 4.2.1.3, 4.2.1.4), encoded by 272563.8.peg.871.
- H2O + Acetyl-CoA + Oxaloacetate -> CoA + H+ + Citrate in the cytosol. acetyl-CoA:oxaloacetate C-acetyltransferase (thioester-hydrolysing) (EC 2.3.3.1, 2.3.3.16, 2.3.3.3), encoded by 272563.8.peg.1040 or 272563.8.peg.2022.
- H2O + Fumarate <-> L-Malate in the cytosol. Fumarate hydratase (EC 4.2.1.2), encoded by 272563.120.peg.1042 and 272563.120.peg.1043.
- Acetyl-CoA + Succinate <-> Acetate + 2 H+ + Succinyl-CoA in the cytosol. Succinyl-CoA synthase (EC 2.8.3.18), encoded by 272563.120.peg.2318.
- ATP + CoA + Succinate -> ADP + Phosphate + 2 H+ + Succinyl-CoA in the cytosol. Succinate:CoA ligase (ADP-forming) (EC 6.2.1.5), no gene assigned.

Subsystem: Citrate cycle (TCA cycle)